One carbon pool by folate in Spiroplasma sabaudiense Ar-1343
Subsystem of KBase model GCF_000565215.1, a genome-scale metabolic model of Spiroplasma sabaudiense Ar-1343. It holds 6 reactions and 3 genes.
The model file names no subsystems; reactions are grouped by the subsystem or pathway that their identifiers have in BiGG, VMH, KEGG or MetaCyc, so a group may be only a fragment of its pathway.

- NADP + 5-10-Methylenetetrahydrofolate ⇌ NADPH + 5-10-Methenyltetrahydrofolate in the cytosol. 5,10-methylenetetrahydrofolate:NADP+ oxidoreductase (EC 1.5.1.5), encoded by SSABA_RS00560.
- H2O + 5-10-Methenyltetrahydrofolate ⇌ H+ + 10-Formyltetrahydrofolate in the cytosol. 5,10-Methenyltetrahydrofolate 5-hydrolase(decyclizing) (EC 3.5.4.9), encoded by SSABA_RS00560.
- ATP + 5-Formyltetrahydrofolate → ADP + Phosphate + 5-10-Methenyltetrahydrofolate in the cytosol. 5-Formyltetrahydrofolate cyclo-ligase (ADP-forming) (EC 6.3.3.2), encoded by SSABA_RS05005.
- NADP + Tetrahydrofolate ⇌ NADPH + H+ + Dihydrofolate in the cytosol. 5,6,7,8-Tetrahydrofolate:NADP+ oxidoreductase (EC 1.5.1.3), encoded by SSABA_RS03070.
- NADP + Dihydrofolate ⇌ NADPH + H+ + Folate in the cytosol. Dihydrofolate:NADP+ oxidoreductase (EC 1.5.1.3), encoded by SSABA_RS03070.
- NADPH + H+ + 5-10-Methylenetetrahydrofolate → NADP + 5-Methyltetrahydrofolate in the cytosol. 5-methyltetrahydrofolate:NADP+ oxidoreductase (EC 1.5.1.20), no gene assigned.

Genes: SSABA_RS00560, SSABA_RS05005, SSABA_RS03070